Pentose phosphate pathway in Latilactobacillus curvatus
Subsystem of Latilactobacillus_curvatus_ELA214117__testmultiplegenomes.RAST.fbamodel (TheMEMOLab/SalmonMicrobialGenomeAtlas_SMGA), a genome-scale metabolic model of Latilactobacillus curvatus. It holds 10 reactions and 9 genes.
The model file names no subsystems; reactions are grouped by the subsystem or pathway that their identifiers have in BiGG, VMH, KEGG or MetaCyc, so a group may be only a fragment of its pathway.

1. 6-Phospho-D-glucono-1,5-lactone lactonohydrolase, EC 3.1.1.31
   H2O + 6-phospho-D-glucono-1-5-lactone -> H+ + 6-Phospho-D-gluconate  (cytosol_0)
   Genes: Latilactobacillus_curvatus_ELA214117__testmultiplegenomes.RAST.CDS.928

2. 6-Phospho-D-gluconate:NADP+ 2-oxidoreductase (decarboxylating), EC 1.1.1.351, 1.1.1.44
   NADP + 6-Phospho-D-gluconate -> NADPH + CO2 + D-Ribulose5-phosphate  (cytosol_0)
   Genes: (Latilactobacillus_curvatus_ELA214117__testmultiplegenomes.RAST.CDS.600 or Latilactobacillus_curvatus_ELA214117__testmultiplegenomes.RAST.CDS.478) or (Latilactobacillus_curvatus_ELA214117__testmultiplegenomes.RAST.CDS.478 or Latilactobacillus_curvatus_ELA214117__testmultiplegenomes.RAST.CDS.600)

3. D ribose 5 phosphate aldose ketose isomerase, EC 5.3.1.6
   ribose-5-phosphate <-> D-Ribulose5-phosphate  (cytosol_0)
   Genes: Latilactobacillus_curvatus_ELA214117__testmultiplegenomes.RAST.CDS.580

4. D-Ribulose-5-phosphate 3-epimerase, EC 5.1.3.1
   D-Ribulose5-phosphate <-> D-Xylulose5-phosphate  (cytosol_0)
   Genes: Latilactobacillus_curvatus_ELA214117__testmultiplegenomes.RAST.CDS.141

5. D Xylulose 5 phosphate D glyceraldehyde 3 phosphate lyase adding phosphate acetyl phosphate forming, EC 4.1.2.22, 4.1.2.9
   Phosphate + D-Xylulose5-phosphate -> H2O + Glyceraldehyde3-phosphate + Acetylphosphate  (cytosol_0)
   Genes: Latilactobacillus_curvatus_ELA214117__testmultiplegenomes.RAST.CDS.603

6. ATP:D-Gluconate 6-phosphotransferase, EC 2.7.1.12
   ATP + GLCN -> ADP + H+ + 6-Phospho-D-gluconate  (cytosol_0)
   Genes: Latilactobacillus_curvatus_ELA214117__testmultiplegenomes.RAST.CDS.599

7. ATP:D-ribose 5-phosphotransferase, EC 2.7.1.15
   ATP + D-Ribose -> ADP + H+ + ribose-5-phosphate  (cytosol_0)
   Genes: Latilactobacillus_curvatus_ELA214117__testmultiplegenomes.RAST.CDS.1423

8. ATP D ribose 5 phosphate diphosphotransferase, EC 2.7.6.1
   ATP + ribose-5-phosphate <-> AMP + H+ + PRPP  (cytosol_0)
   Genes: Latilactobacillus_curvatus_ELA214117__testmultiplegenomes.RAST.CDS.1879

9. Deoxyribokinase, EC 2.7.1.15
   ADP + H+ + deoxyribose-5-phosphate <-> ATP + Thyminose  (cytosol_0)
   Genes: Latilactobacillus_curvatus_ELA214117__testmultiplegenomes.RAST.CDS.1423

10. sedoheptulose 7 phosphate D glyceraldehyde 3 phosphate glyceronetransferase, EC 2.2.1.2
   D-Erythrose4-phosphate + D-fructose-6-phosphate -> Sedoheptulose7-phosphate + Glyceraldehyde3-phosphate  (cytosol_0)
   Genes: unknown gene